One subsystem of Burkholderia.gladioli_10_model (LanCong07/maize), a genome-scale metabolic model of Burkholderia gladioli: 4 reactions.
The model file names no subsystems; reactions are grouped by the subsystem or pathway that their identifiers have in BiGG, VMH, KEGG or MetaCyc, so a group may be only a fragment of its pathway.

reaction | equation | compartment | EC | gene rule | PMID
5-hydroxybenzimidazole synthase | 5-amino-1-(5-phospho-D-ribosyl)imidazole → 5-hydroxybenzimidazole + Formate + Ammonium + Phosphate | cytosol | - | - | -
5-hydroxybenzimidazole methyltransferase | 5-hydroxybenzimidazole + 2 S-Adenosyl-L-methionine + NADPH → 2 S-Adenosyl-L-homocysteine + 5,6-Dimethylbenzimidazole + H2O + H+ + NADP+ | cytosol | - | - | -
Hydroxymethylpyrimidine kinase (CTP) | 4-Amino-5-hydroxymethyl-2-methylpyrimidine + CTP → 4-Amino-2-methyl-5-phosphomethylpyrimidine + CDP + H+ | cytosol | - | - | -
5,10-methylenetetrahydrofolate reductase (FADH2) | FADH2 + H+ + 5,10-Methylenetetrahydrofolate → 5-Methyltetrahydrofolate + FAD | cytosol | 1.7.99.5 | - | -

Subsystem: Vitamins and Cofactor Biosynthesis